Cardiolipin Biosynthesis CL(18:1(9Z)/20:4(5Z,8Z,11Z,14Z)/18:0/18:2(9Z,12Z)) (SMP0654439)

Organism: Rattus norvegicus
Category: Metabolite Pathway / Metabolic
Propagated by homology from SMP0215584

Description
Cardiolipin (CL) is an important component of the inner mitochondrial membrane where it constitutes about 20% of the total lipid composition. It is essential for the optimal function of numerous enzymes that are involved in mitochondrial energy metabolism (Wikipedia). Cardiolipin biosynthesis occurs mainly in the mitochondria, but there also exists an alternative synthesis route for CDP-diacylglycerol that takes place in the endoplasmic reticulum. This second route may supplement this pathway. All membrane-localized enzymes are coloured dark green in the image. First, dihydroxyacetone phosphate (or glycerone phosphate) from glycolysis is used by the cytosolic enzyme glycerol-3-phosphate dehydrogenase [NAD(+)] to synthesize sn-glycerol 3-phosphate. Second, the mitochondrial outer membrane enzyme glycerol-3-phosphate acyltransferase esterifies an acyl-group to the sn-1 position of sn-glycerol 3-phosphate to form 1-acyl-sn-glycerol 3-phosphate (lysophosphatidic acid or LPA). Third, the enzyme 1-acyl-sn-glycerol-3-phosphate acyltransferase converts LPA into phosphatidic acid (PA or 1,2-diacyl-sn-glycerol 3-phosphate) by esterifying an acyl-group to the sn-2 position of the glycerol backbone. PA is then transferred to the inner mitochondrial membrane to continue cardiolipin synthesis. Fourth, magnesium-dependent phosphatidate cytidylyltransferase catalyzes the conversion of PA into CDP-diacylglycerol. Fifth, CDP-diacylglycerol--glycerol-3-phosphate 3-phosphatidyltransferase synthesizes phosphatidylglycerophosphate (PGP). Sixth, phosphatidylglycerophosphatase and protein-tyrosine phosphatase dephosphorylates PGP to form phosphatidylglycerol (PG). Last, cardiolipin synthase catalyzes the synthesis of cardiolipin by transferring a phosphatidyl group from a second CDP-diacylglycerol to PG. It requires a divalent metal cation cofactor.

References
PMID 15057822, PMID 22673903, PMID 15489334, PMID 15632090